One subsystem of AGORA2 Escherichia coli KTE17, a genome-scale metabolic model of Escherichia coli KTE17, version 2.01: 18 reactions and 9 genes.

reaction | equation | compartment | EC | gene rule | PMID
Hydrolysis of L-alanyl-L-aspartate | L-alanyl-L-aspartate + H2O <-> L-alanine + L-aspartate | cytosol | 3.4.11.23 | (WE1_RS18835 or WP_001524021.1) or WE1_RS20355 or WE1_RS08410 or WE1_RS15515 or WE1_RS18375 or WE1_RS16015 or WE1_RS07825 or (WE1_RS20045 or WE1_RS16015) | -
Hydrolysis of L-alanyl-L-glutamine | L-alanyl-L-glutamine + H2O <-> L-alanine + L-glutamine | cytosol | 3.4.11.23 | (WP_001524021.1 or WE1_RS18835) or WE1_RS20355 or WE1_RS08410 or WE1_RS15515 or WE1_RS18375 or WE1_RS16015 or WE1_RS07825 or (WE1_RS16015 or WE1_RS20045) | -
Hydrolysis of L-alanyl-L-glutamate | L-alanyl-L-glutamate + H2O <-> L-alanine + L-glutamate | cytosol | 3.4.11.23 | (WP_001524021.1 or WE1_RS18835) or WE1_RS20355 or WE1_RS08410 or WE1_RS15515 or WE1_RS18375 or WE1_RS16015 or WE1_RS07825 or (WE1_RS20045 or WE1_RS16015) | -
Hydrolysis of L-alanylglycine | L-alanylglycine + H2O <-> L-alanine + Glycine | cytosol | 3.4.11.23 | (WE1_RS18835 or WP_001524021.1) or WE1_RS20355 or WE1_RS08410 or WE1_RS15515 or WE1_RS18375 or WE1_RS16015 or WE1_RS07825 or (WE1_RS20045 or WE1_RS16015) | -
Hydrolysis of L-alanyl-L-histidine | L-alanyl-L-histidine + H2O <-> L-alanine + L-histidine | cytosol | 3.4.11.23 | (WE1_RS18835 or WP_001524021.1) or WE1_RS20355 or WE1_RS08410 or WE1_RS15515 or WE1_RS18375 or WE1_RS16015 or WE1_RS07825 or (WE1_RS20045 or WE1_RS16015) | -
Hydrolysis of L-alanyl-L-leucine | L-alanyl-L-leucine + H2O <-> L-alanine + L-leucine | cytosol | 3.4.11.23 | (WE1_RS18835 or WP_001524021.1) or WE1_RS20355 or WE1_RS08410 or WE1_RS15515 or WE1_RS18375 or WE1_RS16015 or WE1_RS07825 or (WE1_RS20045 or WE1_RS16015) | -
Hydrolysis of L-alanyl-L-threonine | L-alanyl-L-threonine + H2O <-> L-alanine + L-threonine | cytosol | 3.4.11.23 | (WP_001524021.1 or WE1_RS18835) or WE1_RS20355 or WE1_RS08410 or WE1_RS15515 or WE1_RS18375 or WE1_RS16015 or WE1_RS07825 or (WE1_RS20045 or WE1_RS16015) | -
Hydrolysis of L-methionyl-L-alanine | H2O + L-methionyl-L-alanine <-> L-alanine + L-methionine | cytosol | 3.4.11.23 | (WP_001524021.1 or WE1_RS18835) or WE1_RS20355 or WE1_RS08410 or WE1_RS15515 or WE1_RS18375 or WE1_RS16015 or WE1_RS07825 or (WE1_RS20045 or WE1_RS16015) | -
Hydrolysis of Glycyl-L-methionine | Glycyl-L-methionine + H2O <-> Glycine + L-methionine | cytosol | 3.4.11.23 | (WP_001524021.1 or WE1_RS18835) or WE1_RS20355 or WE1_RS08410 or WE1_RS15515 or WE1_RS18375 or WE1_RS16015 or WE1_RS07825 or (WE1_RS16015 or WE1_RS20045) | -
Hydrolysis of Glycyl-L-asparagine | Glycyl-L-asparagine + H2O <-> L-asparagine + Glycine | cytosol | 3.4.11.23 | (WP_001524021.1 or WE1_RS18835) or WE1_RS20355 or WE1_RS08410 or WE1_RS15515 or WE1_RS18375 or WE1_RS16015 or WE1_RS07825 or (WE1_RS16015 or WE1_RS20045) | -
Hydrolysis of Glycyl-L-aspartate | Glycyl-L-aspartate + H2O <-> L-aspartate + Glycine | cytosol | 3.4.11.23 | (WP_001524021.1 or WE1_RS18835) or WE1_RS20355 or WE1_RS08410 or WE1_RS15515 or WE1_RS18375 or WE1_RS16015 or WE1_RS07825 or (WE1_RS20045 or WE1_RS16015) | -
Hydrolysis of Glycyl-L-glutamine | Glycyl-L-glutamine + H2O <-> L-glutamine + Glycine | cytosol | 3.4.11.23 | (WP_001524021.1 or WE1_RS18835) or WE1_RS20355 or WE1_RS08410 or WE1_RS15515 or WE1_RS18375 or WE1_RS16015 or WE1_RS07825 or (WE1_RS20045 or WE1_RS16015) | -
Hydrolysis of Glycyl-L-glutamate | Glycyl-L-glutamate + H2O <-> L-glutamate + Glycine | cytosol | 3.4.11.23 | (WP_001524021.1 or WE1_RS18835) or WE1_RS20355 or WE1_RS08410 or WE1_RS15515 or WE1_RS18375 or WE1_RS16015 or WE1_RS07825 or (WE1_RS16015 or WE1_RS20045) | -
Hydrolysis of Glycylleucine | Glycylleucine + H2O <-> Glycine + L-leucine | cytosol | 3.4.11.2 | (WE1_RS18835 or WP_001524021.1) or WE1_RS20355 or WE1_RS08410 or WE1_RS15515 or WE1_RS18375 or WE1_RS16015 or WE1_RS07825 or (WE1_RS16015 or WE1_RS20045) | -
Hydrolysis of Glycylphenylalanine | Glycylphenylalanine + H2O <-> Glycine + L-phenylalanine | cytosol | 3.4.11.2 | (WE1_RS18835 or WP_001524021.1) or WE1_RS20355 or WE1_RS08410 or WE1_RS15515 or WE1_RS18375 or WE1_RS16015 or WE1_RS07825 or (WE1_RS20045 or WE1_RS16015) | -
Hydrolysis of Prolylglycine | Glycylproline + H2O <-> Glycine + L-proline | cytosol | 3.4.13.18 | (WP_001524021.1 or WE1_RS18835) or WE1_RS20355 or WE1_RS08410 or WE1_RS15515 or WE1_RS18375 or WE1_RS16015 or WE1_RS07825 or (WE1_RS20045 or WE1_RS16015) | -
Hydrolysis of Glycyl-L-tyrosine | Glycyl-L-tyrosine + H2O <-> Glycine + L-tyrosine | cytosol | 3.4.11.23 | (WE1_RS18835 or WP_001524021.1) or WE1_RS20355 or WE1_RS08410 or WE1_RS15515 or WE1_RS18375 or WE1_RS16015 or WE1_RS07825 or (WE1_RS20045 or WE1_RS16015) | -
Gly-Cys aminopeptidase | Gly-Cys + H2O -> L-cysteine + Glycine | cytosol | - | (WP_001524021.1 or WE1_RS18835) or WE1_RS20355 or WE1_RS08410 or WE1_RS15515 or WE1_RS18375 or WE1_RS16015 or WE1_RS07825 or (WE1_RS16015 or WE1_RS20045) | -

Subsystem: Peptide metabolism